Ubiquinone and other terpenoid-quinone biosynthesis in Gordonia terrae NBRC 100016
Subsystem of AGORA 1.03 Gordonia terrae NBRC 100016, a genome-scale metabolic model of Gordonia terrae NBRC 100016. It holds 13 reactions and 15 genes.

reaction | equation | compartment | EC | gene rule | PMID
S-adenosylmethione:2-demthylmenaquinone methyltransferase (menaquinone 8) | 2-Demethylmenaquinone 8 + S-Adenosyl-L-methionine ⇌ S-Adenosyl-L-homocysteine + proton + Menaquinone 8 | cytosol | - | g.241256.CDS.4147 | -
2-heptaprenyl-1,4-naphthoquinone methyltransferase (EC 2.1.1.163) | S-Adenosyl-L-methionine + Demethylphylloquinone ⇌ S-Adenosyl-L-homocysteine + proton + phylloquinone | cytosol | - | g.241256.CDS.4147 or g.241256.CDS.4784 | -
isochorismate synthase | chorismate ⇌ Isochorismate | cytosol | 5.4.4.2 | g.241256.CDS.3026 or g.241256.CDS.3026 | -
2-succinyl-5-enolpyruvyl-6-hydroxy-3-cyclohexene-1-carboxylic-acid synthase | 2-Oxoglutarate + proton + Isochorismate → 2-Succinyl-5-enolpyruvyl-6-hydroxy-3-cyclohexene-1-carboxylate + carbon dioxide | cytosol | - | g.241256.CDS.4380 | -
R04987 | 2-Octaprenylphenol + proton + Nicotinamide adenine dinucleotide phosphate - reduced + O2 → 2-Octaprenyl-6-hydroxyphenol + Water + Nicotinamide adenine dinucleotide phosphate | cytosol | - | g.241256.CDS.1191 | -
2-octaprenyl-6-methoxyphenol hydroxylase (anaerobic) | 2-Octaprenyl-6-methoxyphenol + 2 ATP + 3 Water + Nicotinamide adenine dinucleotide → 2-Octaprenyl-6-methoxy-1,4-benzoquinol + 2 ADP + 3 proton + Nicotinamide adenine dinucleotide - reduced + 2 hydrogenphosphate | cytosol | - | - | -
2-Octaprenyl-6-methoxy-benzoquinol methylase | 2-Octaprenyl-6-methoxy-1,4-benzoquinol + S-Adenosyl-L-methionine → 2-Octaprenyl-3-methyl-6-methoxy- 1,4-benzoquinol + S-Adenosyl-L-homocysteine + proton | cytosol | 2.1.1.201 | - | -
2-Octaprenyl-3-methyl-6-methoxy-1,4-benzoquinol hydroxylase (anaerobic) | 2-Octaprenyl-3-methyl-6-methoxy- 1,4-benzoquinol + 2 ATP + 3 Water + Nicotinamide adenine dinucleotide → 2-Octaprenyl-3-methyl-5-hydroxy-6-methoxy-1,4-benzoquinol + 2 ADP + 3 proton + Nicotinamide adenine dinucleotide - reduced + 2 hydrogenphosphate | cytosol | - | - | -
3-Dimethylubiquinonol 3-methyltransferase | 2-Octaprenyl-3-methyl-5-hydroxy-6-methoxy-1,4-benzoquinol + S-Adenosyl-L-methionine → S-Adenosyl-L-homocysteine + proton + Ubiquinol-8 | cytosol | 2.1.1.64 | - | -
2-Octaprenylphenol hydroxylase (anaerobic) | 2-Octaprenylphenol + 2 ATP + 3 Water + Nicotinamide adenine dinucleotide → 2-Octaprenyl-6-hydroxyphenol + 2 ADP + 3 proton + Nicotinamide adenine dinucleotide - reduced + 2 hydrogenphosphate | cytosol | - | - | -
O-succinylbenzoate-CoA synthase | 2-Succinyl-6-hydroxy-2,4-cyclohexadiene-1-carboxylate → Water + o-Succinylbenzoate | cytosol | 4.2.1.113 | g.241256.CDS.1031 | -
o-succinylbenzoate-CoA ligase | ATP + Coenzyme A + o-Succinylbenzoate → AMP + Diphosphate + O-Succinylbenzoyl-CoA | cytosol | 6.2.1.26 | g.241256.CDS.4062 or g.241256.CDS.4672 or g.241256.CDS.2949 or g.241256.CDS.3141 or g.241256.CDS.1404 | -
naphthoate synthase | O-Succinylbenzoyl-CoA → Coenzyme A + 1,4-Dihydroxy-2-naphthoate | cytosol | 4.1.3.36 | g.241256.CDS.4710 or (g.241256.CDS.3085 or g.241256.CDS.1057 or g.241256.CDS.4551) | -

Genes: g.241256.CDS.4147, g.241256.CDS.3026, g.241256.CDS.1191, g.241256.CDS.4710, g.241256.CDS.3085, g.241256.CDS.1057, g.241256.CDS.4551, g.241256.CDS.4784, g.241256.CDS.4380, g.241256.CDS.4062, g.241256.CDS.4672, g.241256.CDS.2949, g.241256.CDS.3141, g.241256.CDS.1404, g.241256.CDS.1031